Path2Models BMID000000141294: Reactions with no subsystem
Organism: Bifidobacterium animalis subsp. lactis (strain DSM 10140 / JCM 10602 / LMG 18314)
16 reactions and 19 genes.

1. succinate:acceptor oxidoreductase (MNXR56677_i), EC 1.3.99.1
   AH2 + fumarate(2-) <-> succinate(2-) + an oxidized electron acceptor  (intracellular)
   Genes: BALAT_RS05275 [Balat_1068] or BALAT_RS05280 [Balat_1069]

2. R02508 (MNXR15065_i), EC 2.5.1.48
   H(+) + succinate(2-) + cystathionine <-> L-cysteine zwitterion + O-succinyl-L-homoserinate(1-)  (intracellular)
   Genes: BALAT_RS02800 [Balat_0563]

3. O3-acetyl-L-serine:thiosulfate 2-amino-2-carboxyethyltransferase (reducing, L-cysteine-forming) (MNXR15807_i), EC 2.5.1.47, 2.5.1.49, 4.2.99.8
   H(+) + thioredoxin + trioxidosulfanidosulfate(1-) + O-acetyl-L-serine zwitterion <-> thioredoxin disulfide + acetate + L-cysteine zwitterion + HSO(3)(-)  (intracellular)
   Genes: BALAT_RS02515 [Balat_0505] or BALAT_RS05250 [Balat_1063]

4. citrate oxaloacetate-lyase (forming acetate from the pro-S carboxymethyl group of citrate) (MNXR1171_i), EC 4.1.3.6
   citrate <-> acetate + oxaloacetate  (intracellular)
   Genes: BALAT_RS02680 [Balat_0538]

5. Cystathionine L-homocysteine-lyase (deaminating) (MNXR14767_i), EC 4.4.1.8
   H2O + cystathionine <-> homocysteine zwitterion + NH4(+) + pyruvate  (intracellular)
   Genes: BALAT_RS02155 [Balat_0433] or BALAT_RS04695 [Balat_0950] or BALAT_RS05300 [Balat_1073]

6. 2-Acetolactate pyruvate-lyase (carboxylating) (MNXR56370_i), EC 2.2.1.6
   pyruvate + 2-Hydroxyethyl-ThPP <-> H(+) + 2-acetyllactate + Thiamine diphosphate  (intracellular)
   Genes: ilvN [Balat_0275] or BALAT_RS01375 [Balat_0276]

7. pyruvate:NAD+ 2-oxidoreductase (CoA-acetylating) (MNXR4132_i), EC 1.2.1.-, 1.2.1.51, 1.2.4.1, 1.8.1.4, 2.3.1.12
   CoA + pyruvate + NAD(+) <-> NADH(2-) + CO(2) + acetyl-CoA(4-)  (intracellular)
   Genes: BALAT_RS03465 [Balat_0700] or pflB [Balat_1083]

8. Acetyl-CoA:carbon-dioxide ligase (ADP-forming) (MNXR48676_i), EC 6.4.1.2
   acetyl-CoA(4-) + Carboxybiotin-carboxyl-carrier protein <-> malonyl-CoA(5-) + Holo-[carboxylase]  (intracellular)
   Genes: BALAT_RS01570 [Balat_0315]

9. biotin-carboxyl-carrier-protein:carbon-dioxide ligase (ADP-forming) (MNXR48675_i), EC 6.3.4.14
   ATP + bicarbonate + Holo-[carboxylase] <-> Carboxybiotin-carboxyl-carrier protein + ADP + phosphate  (intracellular)
   Genes: BALAT_RS01570 [Balat_0315]

10. 2-Oxoglutarate dehydrogenase complex (MNXR595_i), EC 1.2.1.52, 1.2.4.2, 1.8.1.4, 2.3.1.61
   CoA + 2-oxoglutarate + NAD(+) <-> NADH(2-) + CO(2) + succinyl-CoA(5-)  (intracellular)
   Genes: BALAT_RS03465 [Balat_0700]

11. 2-oxoglutarate:[dihydrolipoyllysine-residue succinyltransferase]-lipoyllysine 2-oxidoreductase (decarboxylating, acceptor-succinylating) (MNXR48458_i), EC 1.2.4.2
   2 H(+) + 2-oxoglutarate + Enzyme N6-(lipoyl)lysine <-> CO(2) + [Dihydrolipoyllysine-residue succinyltransferase] S-succinyldihydrolipoyllysine  (intracellular)
   Genes: BALAT_RS03465 [Balat_0700]

12. RXN-13158.c (MNXR5662_i), EC 1.1.1.85
   NAD(+) + (2R,3S)-3-isopropylmalate(2-) <-> NADH(2-) + CO(2) + 4-methyl-2-oxopentanoate  (intracellular)
   Genes: BALAT_RS06740 [Balat_1362]

13. L-Histidinol:NAD+ oxidoreductase (MNXR2968_i), EC 1.1.1.23
   3 H(+) + 2 NADH(2-) + L-histidine zwitterion <-> L-histidinol(1+) + H2O + 2 NAD(+)  (intracellular)
   Genes: hisD [Balat_1225]

14. citrate hydroxymutase (MNXR30608_i), EC 4.2.1.3
   isocitrate(3-) <-> citrate  (intracellular)
   Genes: acnA [Balat_1134]

15. 3-isopropylmalate dehydratase (MNXR6217_i), EC 4.2.1.33
   (2S)-2-isopropylmalate(2-) <-> (2R,3S)-3-isopropylmalate(2-)  (intracellular)
   Genes: leuC [Balat_0241] or leuD [Balat_0242]

16. BIOMASS_REACTION
   glycine + L-tyrosine zwitterion + L-aspartate(1-) + L-lysinium(1+) + L-threonine zwitterion + L-isoleucine zwitterion + L-leucine zwitterion + L-valine zwitterion + L-argininium(1+) + L-asparagine zwitterion + glutamate(1-) + L-glutamine zwitterion + L-proline + L-histidine zwitterion + L-alanine zwitterion + L-serine + L-cysteine zwitterion + L-methionine zwitterion + L-phenylalanine + L-tryptophan zwitterion + AMP + GMP(3-) + CMP + UMP(2-) + dAMP + dGMP(2-) + dCMP(2-) + dTMP + glycogen + ATP -> ADP + phosphate + biomass  (biomass)

Genes: BALAT_RS05275, BALAT_RS05280, BALAT_RS01570, BALAT_RS02515, BALAT_RS05250, ilvN, BALAT_RS01375, BALAT_RS02800, BALAT_RS02155, BALAT_RS04695, BALAT_RS05300, acnA, BALAT_RS03465, pflB, BALAT_RS02680, BALAT_RS06740, leuC, leuD, hisD